# Cardiolipin Biosynthesis CL(15:0/i-15:0/i-17:0/a-25:0) (SMP0223044)

Organism: Homo sapiens
Category: Metabolic

## Summary
Cardiolipin (CL) is an important component of the inner mitochondrial membrane where it constitutes about 20% of the total lipid composition. It is essential for the optimal function of numerous enzymes that are involved in mitochondrial energy metabolism (Wikipedia). Cardiolipin biosynthesis occurs mainly in the mitochondria, but there also exists an alternative synthesis route for CDP-diacylglycerol that takes place in the endoplasmic reticulum. This second route may supplement this pathway. All membrane-localized enzymes are coloured dark green in the image. First, dihydroxyacetone phosphate (or glycerone phosphate) from glycolysis is used by the cytosolic enzyme glycerol-3-phosphate dehydrogenase [NAD(+)] to synthesize sn-glycerol 3-phosphate. Second, the mitochondrial outer membrane enzyme glycerol-3-phosphate acyltransferase esterifies an acyl-group to the sn-1 position of sn-glycerol 3-phosphate to form 1-acyl-sn-glycerol 3-phosphate (lysophosphatidic acid or LPA). Third, the enzyme 1-acyl-sn-glycerol-3-phosphate acyltransferase converts LPA into phosphatidic acid (PA or 1,2-diacyl-sn-glycerol 3-phosphate) by esterifying an acyl-group to the sn-2 position of the glycerol backbone. PA is then transferred to the inner mitochondrial membrane to continue cardiolipin synthesis. Fourth, magnesium-dependent phosphatidate cytidylyltransferase catalyzes the conversion of PA into CDP-diacylglycerol. Fifth, CDP-diacylglycerol--glycerol-3-phosphate 3-phosphatidyltransferase synthesizes phosphatidylglycerophosphate (PGP). Sixth, phosphatidylglycerophosphatase and protein-tyrosine phosphatase dephosphorylates PGP to form phosphatidylglycerol (PG). Last, cardiolipin synthase catalyzes the synthesis of cardiolipin by transferring a phosphatidyl group from a second CDP-diacylglycerol to PG. It requires a divalent metal cation cofactor.

## Reactions among these elements
1. Dihydroxyacetone phosphate + NADH => Glycerol 3-phosphate + NAD; enzyme: Glycerol-3-phosphate dehydrogenase [NAD(+)], cytoplasmic (GPD1)
2. CDP-DG(15:0/15:0) + Glycerol 3-phosphate => PGP(15:0/15:0) + Cytidine monophosphate; enzyme: CDP-diacylglycerol--glycerol-3-phosphate 3-phosphatidyltransferase, mitochondrial

## Proteins
Glycerol-3-phosphate dehydrogenase [NAD(+)], cytoplasmic (GPD1, P21695); 1-Acyl-sn-glycerol-3-phosphate acyltransferase epsilon (AGPAT5, Q9NUQ2); Phosphatidate cytidylyltransferase 2 (CDS2, O95674); CDP-diacylglycerol--glycerol-3-phosphate 3-phosphatidyltransferase, mitochondrial (PGS1, Q32NB8); Phosphatidylglycerophosphatase and protein-tyrosine phosphatase 1 (PTPMT1, Q8WUK0); Cardiolipin synthase (CRLS1, Q9UJA2); Glycerol-3-phosphate acyltransferase

## Genes in the diagram
GPAM

## Metabolites
CDP-DG(15:0/15:0); Coenzyme A; Cytidine monophosphate; Cytidine triphosphate; Dihydroxyacetone phosphate; Glycerol 3-phosphate; Hydrogen Ion; LysoPA(15:0/0:0); NAD; NADH; Oleoyl-CoA; PA(15:0/15:0); PG(16:0/16:0); PGP(15:0/15:0); Phosphate; Pyrophosphate; Tetradecanoyl-CoA ; Water

## References
PMID 16678169, PMID 21173190, PMID 22409430, PMID 18238778, PMID 16460752, PMID 24549054, PMID 7772607, PMID 14702039, PMID 17974005